# Cardiolipin Biosynthesis CL(18:2(9Z,12Z)/18:1(9Z)/18:2(9Z,12Z)/22:5(7Z,10Z,13Z,16Z,19Z)) (SMP0079570, PW080586)

Organism: Bos taurus
Category: Metabolite Pathway / Metabolic
Propagated by homology from SMP0029372

## Description
Cardiolipin (CL) is an important component of the inner mitochondrial membrane where it constitutes about 20% of the total lipid composition. It is essential for the optimal function of numerous enzymes that are involved in mitochondrial energy metabolism. (Wikipedia) Cardiolipin biosynthesis occurs mainly in the mitochondria, but there also exists an alternative synthesis route for CDP-diacylglycerol that takes place in the endoplasmic reticulum. This second route may supplement this pathway. All membrane-localized enzymes are coloured dark green in the image. First, dihydroxyacetone phosphate (or glycerone phosphate) from glycolysis is used by the cytosolic enzyme glycerol-3-phosphate dehydrogenase [NAD(+)] to synthesize sn-glycerol 3-phosphate. Second, the mitochondrial outer membrane enzyme glycerol-3-phosphate acyltransferase esterifies an acyl-group to the sn-1 position of sn-glycerol 3-phosphate to form 1-acyl-sn-glycerol 3-phosphate (lysophosphatidic acid or LPA). Third, the enzyme 1-acyl-sn-glycerol-3-phosphate acyltransferase converts LPA into phosphatidic acid (PA or 1,2-diacyl-sn-glycerol 3-phosphate) by esterifying an acyl-group to the sn-2 position of the glycerol backbone. PA is then transferred to the inner mitochondrial membrane to continue cardiolipin synthesis. Fourth, magnesium-dependent phosphatidate cytidylyltransferase catalyzes the conversion of PA into CDP-diacylglycerol. Fifth, CDP-diacylglycerol--glycerol-3-phosphate 3-phosphatidyltransferase synthesizes phosphatidylglycerophosphate (PGP). Sixth, phosphatidylglycerophosphatase and protein-tyrosine phosphatase dephosphorylates PGP to form phosphatidylglycerol (PG). Last, cardiolipin synthase catalyzes the synthesis of cardiolipin by transferring a phosphatidyl group from a second CDP-diacylglycerol to PG. It requires a divalent metal cation cofactor.

## Proteins
Glycerol-3-phosphate dehydrogenase [NAD(+)], cytoplasmic (GPD1, Q5EA88); Phosphatidate cytidylyltransferase 2 (CDS2, A0JNC1); Dihydroxyacetone phosphate acyltransferase (GNPAT, A4IF87); CDP-diacylglycerol--glycerol-3-phosphate 3-phosphatidyltransferase, mitochondrial (PGS1, Q2KJ28); CRLS1 protein (CRLS1, A5PJS7); Protein tyrosine phosphatase, mitochondrial 1 (PTPMT1, Q2NKZ7); 1-acyl-sn-glycerol-3-phosphate acyltransferase delta (AGPAT4, Q5E9R2)

## Metabolites
CDP-DG(18:2(9Z,12Z)/18:1(9Z)); CDP-DG(18:2(9Z,12Z)/22:5(7Z,10Z,13Z,16Z,19Z)); CL(18:2(9Z,12Z)/18:1(9Z)/18:2(9Z,12Z)/22:5(7Z,10Z,13Z,16Z,19Z)); Coenzyme A; Cytidine monophosphate; Cytidine triphosphate; Dihydroxyacetone phosphate; Glycerol 3-phosphate; Hydrogen Ion; LPA(18:2(9Z,12Z)/0:0); Linoleoyl-CoA; NAD; NADH; Oleoyl-CoA; PA(18:2(9Z,12Z)/18:1(9Z)); PG(18:2(9Z,12Z)/18:1(9Z)); PGP(18:2(9Z,12Z)/18:1(9Z)); Phosphate; Pyrophosphate; Water

## Reactions
1. NADH + Dihydroxyacetone phosphate + Hydrogen Ion => NAD + Glycerol 3-phosphate; catalysed by Glycerol-3-phosphate dehydrogenase [NAD(+)], cytoplasmic (GPD1)
2. Linoleoyl-CoA + Glycerol 3-phosphate => Coenzyme A + LPA(18:2(9Z,12Z)/0:0); catalysed by Dihydroxyacetone phosphate acyltransferase (GNPAT)
3. Oleoyl-CoA + LPA(18:2(9Z,12Z)/0:0) => Coenzyme A + PA(18:2(9Z,12Z)/18:1(9Z)); catalysed by 1-acyl-sn-glycerol-3-phosphate acyltransferase delta (AGPAT4)
4. Transport: PA(18:2(9Z,12Z)/18:1(9Z)) [Mitochondrial Outer Membrane] => PA(18:2(9Z,12Z)/18:1(9Z)) [Mitochondrial Inner Membrane]
5. Cytidine triphosphate + PA(18:2(9Z,12Z)/18:1(9Z)) => CDP-DG(18:2(9Z,12Z)/18:1(9Z)) + Pyrophosphate; catalysed by Phosphatidate cytidylyltransferase 2 (CDS2); EC 2.7.7.41
6. CDP-DG(18:2(9Z,12Z)/18:1(9Z)) + Glycerol 3-phosphate => Cytidine monophosphate + PGP(18:2(9Z,12Z)/18:1(9Z)); catalysed by CDP-diacylglycerol--glycerol-3-phosphate 3-phosphatidyltransferase, mitochondrial (PGS1); EC 2.7.8.5
7. Water + PGP(18:2(9Z,12Z)/18:1(9Z)) => PG(18:2(9Z,12Z)/18:1(9Z)) + Phosphate; catalysed by Protein tyrosine phosphatase, mitochondrial 1 (PTPMT1)
8. PG(18:2(9Z,12Z)/18:1(9Z)) + CDP-DG(18:2(9Z,12Z)/22:5(7Z,10Z,13Z,16Z,19Z)) => Cytidine monophosphate + CL(18:2(9Z,12Z)/18:1(9Z)/18:2(9Z,12Z)/22:5(7Z,10Z,13Z,16Z,19Z)); catalysed by CRLS1 protein (CRLS1)

## Linked pathways
Glycolysis via Dihydroxyacetone phosphate

## References
PMID 22409430, PMID 16305752, PMID 19393038